One subsystem of Path2Models BMID000000141512, a genome-scale metabolic model of Sphingopyxis alaskensis (strain DSM 13593 / LMG 18877 / RB2256): 22 reactions and 30 genes.
The model assigns no subsystems; reactions are grouped by the KEGG pathway of their KEGG reaction, so a group may be only a fragment of its pathway. Arrows are two-way because the pipeline did not curate directions.

- H2O + 2-Hydroxy-2,4-pentadienoate <-> 4-hydroxy-2-oxopentanoate in the intracellular. R02601 (EC 4.2.1.-, 4.2.1.80), encoded by Sala_3044 or MetaCyc_GHHY_3087_MONOMER.
- pyruvate + acetaldehyde <-> 4-hydroxy-2-oxopentanoate in the intracellular. 4-hydroxy-2-oxopentanoate pyruvate-lyase (acetaldehyde-forming) (EC 4.1.3.39), no gene assigned.
- 2-oxoglutarate + L-phenylalanine <-> keto-phenylpyruvate + L-glutamate in the intracellular. L-Phenylalanine:2-oxoglutarate aminotransferase (EC 2.6.1.1, 2.6.1.24, 2.6.1.42, 2.6.1.5, 2.6.1.57, 2.6.1.58, 2.6.1.60, 2.6.1.7, 2.6.1.9), encoded by Sala_2887 or Sala_0172.
- CO(2) + (2-hydroxyphenyl)acetate <-> keto-phenylpyruvate + dioxygen in the intracellular. Phenylpyruvate:oxygen oxidoreductase (hydroxylating,decarboxylating) (EC 1.13.11.27), encoded by Sala_3119 or MetaCyc_GHHY_3161_MONOMER.
- H(+) + NADH(2-) + dioxygen + (2E)-3-phenylprop-2-enoate <-> (2E)-3-(cis-5,6-dihydroxycyclohexa-1,3-dien-1-yl)prop-2-enoate + NAD(+) in the intracellular. trans-cinnamate,NADH:oxygen oxidoreductase (2,3-hydroxylating) (EC 1.14.12.19), encoded by Sala_1971.
- H(+) + NADH(2-) + 3-phenylpropionate + dioxygen <-> 3-(cis-5,6-dihydroxycyclohexa-1,3-dienyl)propanoate + NAD(+) in the intracellular. 3-phenylpropanoate,NADH:oxygen oxidoreductase (2,3-hydroxylating) (EC 1.14.12.19), encoded by Sala_1971.
- H(+) + NADH(2-) + 3-oxoadipyl-CoA(5-) <-> 3-hydroxyadipyl-CoA + NAD(+) in the intracellular. (S)-3-hydroxyacyl-CoA:NAD+ oxidoreductase (EC 1.1.1.157, 1.1.1.35), encoded by Sala_3089 or MetaCyc_GHHY_3111_MONOMER.
- H2O + 2,3-didehydroadipoyl-CoA <-> 3-hydroxyadipyl-CoA in the intracellular. (3S)-3-hydroxyacyl-CoA hydro-lyase (EC 4.2.1.17), encoded by Sala_0736 or Sala_0941 or Sala_3054 or Sala_3055.
- H2O + NAD(+) + L-phenylalanine <-> H(+) + NADH(2-) + NH4(+) + keto-phenylpyruvate in the intracellular. L-phenylalanine:NAD+ oxidoreductase (deaminating) (EC 1.4.1.20, 1.4.1.9), encoded by Sala_0172 or Sala_2887.
- H(+) + NADH(2-) + acetyl-CoA(4-) <-> CoA + acetaldehyde + NAD(+) in the intracellular. acetaldehyde:NAD+ oxidoreductase (CoA-acetylating) (EC 1.2.1.10), encoded by MetaCyc_GHHY_154_MONOMER or MetaCyc_GHHY_639_MONOMER or MetaCyc_GHHY_784_MONOMER or MetaCyc_GHHY_1836_MONOMER.
- H2O + dioxygen + L-phenylalanine <-> NH4(+) + keto-phenylpyruvate + hydrogen peroxide in the intracellular. L-Phenylalanine:oxygen oxidoreductase (deaminating) (EC 1.4.3.2), encoded by Sala_0172 or Sala_2887.
- pyruvate + L-phenylalanine <-> keto-phenylpyruvate + L-alanine zwitterion in the intracellular. L-phenylalanine:pyruvate aminotransferase (EC 2.6.1.58), encoded by Sala_0172 or Sala_2887.
- 5,6,7,8-tetrahydrobiopterin + dioxygen + L-phenylalanine <-> H2O + D-erythro-7,8-dihydrobiopterin + L-tyrosine zwitterion in the intracellular. L-Phenylalanine,tetrahydrobiopterin:oxygen oxidoreductase (4-hydroxylating) (EC 1.14.16.1), encoded by Sala_0553 or Sala_1392.
- dioxygen + L-phenylalanine <-> CO(2) + 2-phenylacetamide in the intracellular. L-Phenylalanine:oxygen 2-oxidoreductase (decarboxylating) (EC 1.11.1.21, 1.11.1.7), encoded by Sala_2146.
- H2O + 2-(1,2-epoxy-1,2-dihydrophenyl)acetyl-CoA + NADP(+) <-> H(+) + dioxygen + phenylacetyl-CoA(4-) + NADPH in the intracellular. phenylacetyl-CoA:oxygen oxidoreductase (1,2-epoxidizing) (EC 1.14.13.149), encoded by MetaCyc_GHHY_2502_MONOMER.
- diphosphate(3-) + AMP + phenylacetyl-CoA(4-) <-> CoA + ATP + phenylacetate in the intracellular. Phenylacetate:CoA ligase (EC 6.2.1.-, 6.2.1.30), no gene assigned.
- benzoate + glycine <-> N-benzoylglycine + H2O in the intracellular. N-Benzoylglycine amidohydrolase (EC 3.5.1.32), encoded by Sala_0940 or Sala_2314 or MetaCyc_GHHY_946_MONOMER or MetaCyc_GHHY_2349_MONOMER.
- oxepin-CoA <-> 2-(1,2-epoxy-1,2-dihydrophenyl)acetyl-CoA in the intracellular. 2-(1,2-epoxy-1,2-dihydrophenyl)acetyl-CoA isomerase (EC 5.3.3.18), encoded by Sala_1487 or MetaCyc_GHHY_1501_MONOMER.
- CoA + 3-oxoadipyl-CoA(5-) <-> acetyl-CoA(4-) + succinyl-CoA(5-) in the intracellular. Succinyl-CoA:acetyl-CoA C-acyltransferase (EC 2.3.1.-, 2.3.1.16, 2.3.1.174), encoded by Sala_0110 or Sala_1005 or Sala_2162.
- CoA + 3-oxo-5,6-dehydrosuberyl-CoA <-> acetyl-CoA(4-) + 2,3-didehydroadipoyl-CoA in the intracellular. R09839, encoded by Sala_1487.
- H2O + oxepin-CoA <-> 3-oxo-5,6-dehydrosuberyl-CoA semialdehyde in the intracellular. 2-oxepin-2(3H)-ylideneacetyl-CoA hydrolyase (EC 3.7.1.16), no gene assigned.
- H2O + 3-oxo-5,6-dehydrosuberyl-CoA semialdehyde + NADP(+) <-> 2 H(+) + 3-oxo-5,6-dehydrosuberyl-CoA + NADPH in the intracellular. 3-oxo-5,6-dehydrosuberyl-CoA semialdehyde:NADP+ oxidoreductase (EC 1.17.1.7), no gene assigned.

Subsystem: Phenylalanine metabolism